Pathway: Carbon metabolism - Ottowia sp. oral taxon 894
KEGG pathway oto01200
Organism: Ottowia sp. oral taxon 894 (Prokaryotes > Bacteria > Betaproteobacteria > Ottowia)
Genes are placed on KEGG's reference pathway by orthology. The organism may not use every step.
Class: Pathway map

Carbon metabolism is the most basic aspect of life. This map presents an overall view of central carbon metabolism, where the number of carbons is shown for each compound denoted by a circle, excluding a cofactor (CoA, CoM, THF, or THMPT) that is replaced by an asterisk. The map contains carbon utilization pathways of glycolysis (map00010), pentose phosphate pathway (map00030), and citrate cycle (map00020), and six known carbon fixation pathways (map00710 and map00720) as well as some pathways of methane metabolism (map00680). The six carbon fixation pathways are: (1) reductive pentose phosphate cycle (Calvin cycle) in plants and cyanobacteria that perform oxygenic photosynthesis, (2) reductive citrate cycle in photosynthetic green sulfur bacteria and some chemolithoautotrophs, (3) 3-hydroxypropionate bi-cycle in photosynthetic green nonsulfur bacteria, two variants of 4-hydroxybutyrate pathways in Crenarchaeota called (4) hydroxypropionate-hydroxybutyrate cycle and (5) dicarboxylate-hydroxybutyrate cycle, and (6) reductive acetyl-CoA pathway in methanogenic bacteria.

## Citrate cycle (TCA cycle, Krebs cycle) (module M00009, complete in this genome)
1. Acetyl-CoA + Oxaloacetate <=> Citrate. Citrate + CoA <=> Acetyl-CoA + H2O + Oxaloacetate (R00351, EC 2.3.3.1). Catalysed by citrate synthase: gltA (ADJ79_02200).
2. Citrate => Isocitrate. Citrate <=> cis-Aconitate + H2O (R01325, EC 4.2.1.3). Catalysed by aconitate hydratase 2 / 2-methylisocitrate dehydratase: ADJ79_02150. Then: Isocitrate <=> cis-Aconitate + H2O (R01900, EC 4.2.1.3). Catalysed by aconitate hydratase 2 / 2-methylisocitrate dehydratase: ADJ79_02150. Alternatively: Citrate <=> Isocitrate (R01324, EC 4.2.1.3). Catalysed by aconitate hydratase 2 / 2-methylisocitrate dehydratase: ADJ79_02150.
3. Isocitrate => 2-Oxoglutarate. Isocitrate + NADP+ <=> Oxalosuccinate + NADPH + H+ (R01899, EC 1.1.1.42). Catalysed by isocitrate dehydrogenase: ADJ79_02050. Then: Oxalosuccinate <=> 2-Oxoglutarate + CO2 (R00268, EC 1.1.1.42). Catalysed by isocitrate dehydrogenase: ADJ79_02050. Alternatively: Isocitrate + NADP+ <=> 2-Oxoglutarate + CO2 + NADPH + H+ (R00267, EC 1.1.1.42). Catalysed by isocitrate dehydrogenase: ADJ79_02050.
4. 2-Oxoglutarate + Enzyme N6-(lipoyl)lysine => [Dihydrolipoyllysine-residue succinyltransferase] S-succinyldihydrolipoyllysine. 2-Oxoglutarate + Thiamin diphosphate <=> 3-Carboxy-1-hydroxypropyl-ThPP + CO2 (R00621, EC 1.2.4.2). Catalysed by 2-oxoglutarate dehydrogenase E1 component: sucA (ADJ79_10130). Then: 3-Carboxy-1-hydroxypropyl-ThPP + Enzyme N6-(lipoyl)lysine <=> [Dihydrolipoyllysine-residue succinyltransferase] S-succinyldihydrolipoyllysine + Thiamin diphosphate (R03316, EC 1.2.4.2). Catalysed by 2-oxoglutarate dehydrogenase E1 component: sucA. Alternatively: 2-Oxoglutarate + Enzyme N6-(lipoyl)lysine <=> [Dihydrolipoyllysine-residue succinyltransferase] S-succinyldihydrolipoyllysine + CO2 (R01700, EC 1.2.4.2). Catalysed by 2-oxoglutarate dehydrogenase E1 component: sucA.
5. [Dihydrolipoyllysine-residue succinyltransferase] S-succinyldihydrolipoyllysine => Succinyl-CoA + Enzyme N6-(dihydrolipoyl)lysine. Succinyl-CoA + Enzyme N6-(dihydrolipoyl)lysine <=> CoA + [Dihydrolipoyllysine-residue succinyltransferase] S-succinyldihydrolipoyllysine (R02570, EC 2.3.1.61). Catalysed by 2-oxoglutarate dehydrogenase E2 component (dihydrolipoamide succinyltransferase): ADJ79_10125.
6. Enzyme N6-(dihydrolipoyl)lysine => Enzyme N6-(lipoyl)lysine. Enzyme N6-(dihydrolipoyl)lysine + NAD+ <=> Enzyme N6-(lipoyl)lysine + NADH + H+ (R07618, EC 1.8.1.4). Catalysed by dihydrolipoyl dehydrogenase: ADJ79_01705, ADJ79_10115.
7. Succinyl-CoA <=> Succinate. ATP + Succinate + CoA <=> ADP + Orthophosphate + Succinyl-CoA (R00405, EC 6.2.1.5). Catalysed by succinyl-CoA synthetase alpha subunit: ADJ79_06550; succinyl-CoA synthetase beta subunit: sucC (ADJ79_06545). Alternatively: Succinyl-CoA + Acetate <=> Acetyl-CoA + Succinate (R10343, EC 2.8.3.18). Catalysed by succinyl-CoA:acetate CoA-transferase: ADJ79_10775.
8. Succinate <=> Fumarate. Quinone + Succinate <=> Hydroquinone + Fumarate (R02164, EC 1.3.5.1). Catalysed by succinate dehydrogenase flavoprotein subunit: ADJ79_02185; succinate dehydrogenase iron-sulfur subunit: sdhB (ADJ79_02190); succinate dehydrogenase cytochrome b subunit: ADJ79_02175; succinate dehydrogenase membrane anchor subunit: ADJ79_02180.
9. Fumarate <=> (S)-Malate. (S)-Malate <=> Fumarate + H2O (R01082, EC 4.2.1.2). Catalysed by fumarate hydratase, class II: ADJ79_00130.
10. (S)-Malate <=> Oxaloacetate. (S)-Malate + NAD+ <=> Oxaloacetate + NADH + H+ (R00342, EC 1.1.1.37). Catalysed by malate dehydrogenase: ADJ79_02165.

## Glycolysis, core module involving three-carbon compounds (module M00002, complete in this genome)
1. Glycerone phosphate <=> D-Glyceraldehyde 3-phosphate. D-Glyceraldehyde 3-phosphate <=> Glycerone phosphate (R01015, EC 5.3.1.1). Catalysed by triosephosphate isomerase (TIM): ADJ79_09555.
2. D-Glyceraldehyde 3-phosphate <=> 3-Phospho-D-glyceroyl phosphate. D-Glyceraldehyde 3-phosphate + Orthophosphate + NAD+ <=> 3-Phospho-D-glyceroyl phosphate + NADH + H+ (R01061, EC 1.2.1.12). Catalysed by glyceraldehyde 3-phosphate dehydrogenase (phosphorylating): ADJ79_05325.
3. 3-Phospho-D-glyceroyl phosphate <=> 3-Phospho-D-glycerate. ATP + 3-Phospho-D-glycerate <=> ADP + 3-Phospho-D-glyceroyl phosphate (R01512, EC 2.7.2.3). Catalysed by phosphoglycerate kinase: ADJ79_05030.
4. 3-Phospho-D-glycerate <=> 2-Phospho-D-glycerate. 2-Phospho-D-glycerate <=> 3-Phospho-D-glycerate (R01518, EC 5.4.2.11). Catalysed by 2,3-bisphosphoglycerate-dependent phosphoglycerate mutase: gpmA (ADJ79_09920); 2,3-bisphosphoglycerate-dependent phosphoglycerate mutase: ADJ79_06840.
5. 2-Phospho-D-glycerate <=> Phosphoenolpyruvate. 2-Phospho-D-glycerate <=> Phosphoenolpyruvate + H2O (R00658, EC 4.2.1.11). Catalysed by enolase 1/2/3: eno (ADJ79_09790).
6. Phosphoenolpyruvate => Pyruvate. ATP + Pyruvate <=> ADP + Phosphoenolpyruvate (R00200, EC 2.7.1.40). Catalysed by pyruvate kinase: ADJ79_05830.

## Pentose phosphate pathway, non-oxidative phase, fructose-6P => ribose-5P (module M00007, complete in this genome)
1. D-Fructose 6-phosphate + D-Glyceraldehyde 3-phosphate <=> D-Erythrose 4-phosphate + D-Xylulose 5-phosphate (R01067, EC 2.2.1.1). Catalysed by transketolase: ADJ79_05320.
2. D-Erythrose 4-phosphate + D-Fructose 6-phosphate <=> Sedoheptulose 7-phosphate + D-Glyceraldehyde 3-phosphate. Sedoheptulose 7-phosphate + D-Glyceraldehyde 3-phosphate <=> D-Erythrose 4-phosphate + D-Fructose 6-phosphate (R08575, EC 2.2.1.2). Catalysed by transaldolase: ADJ79_11400.
3. Sedoheptulose 7-phosphate + D-Glyceraldehyde 3-phosphate <=> D-Ribose 5-phosphate + D-Xylulose 5-phosphate (R01641, EC 2.2.1.1). Catalysed by transketolase: ADJ79_05320.
4. D-Xylulose 5-phosphate <=> D-Ribulose 5-phosphate. D-Ribulose 5-phosphate <=> D-Xylulose 5-phosphate (R01529, EC 5.1.3.1). Catalysed by ribulose-phosphate 3-epimerase: ADJ79_04360.
5. D-Ribulose 5-phosphate <=> D-Ribose 5-phosphate. D-Ribose 5-phosphate <=> D-Ribulose 5-phosphate (R01056, EC 5.3.1.6). Catalysed by ribose 5-phosphate isomerase A: ADJ79_10725.

## Serine biosynthesis, glycerate-3P => serine (module M00020, complete in this genome)
1. 3-Phospho-D-glycerate => 3-Phosphonooxypyruvate. 3-Phospho-D-glycerate + NAD+ <=> 3-Phosphonooxypyruvate + NADH + H+ (R01513, EC 1.1.1.95). Catalysed by D-3-phosphoglycerate dehydrogenase / 2-oxoglutarate reductase: ADJ79_10740.
2. 3-Phosphonooxypyruvate => O-Phospho-L-serine. O-Phospho-L-serine + 2-Oxoglutarate <=> 3-Phosphonooxypyruvate + L-Glutamate (R04173, EC 2.6.1.52). Catalysed by phosphoserine aminotransferase: ADJ79_06475.
3. O-Phospho-L-serine => L-Serine. O-Phospho-L-serine + H2O <=> L-Serine + Orthophosphate (R00582, EC 3.1.3.3). Catalysed by phosphoserine phosphatase: ADJ79_11795.

## Cysteine biosynthesis, serine => cysteine (module M00021, complete in this genome)
1. L-Serine => O-Acetyl-L-serine. L-Serine + Acetyl-CoA <=> O-Acetyl-L-serine + CoA (R00586, EC 2.3.1.30). Catalysed by serine O-acetyltransferase: ADJ79_08865.
2. O-Acetyl-L-serine + Hydrogen sulfide => L-Cysteine. O-Acetyl-L-serine + Hydrogen sulfide <=> L-Cysteine + Acetate (R00897, EC 2.5.1.47). Catalysed by cysteine synthase: ADJ79_06300.

## Reductive pentose phosphate cycle (Calvin cycle) (module M00165, partly present)
1. CO2 + D-Ribulose 1,5-bisphosphate => 3-Phospho-D-glycerate. Reaction R00024. No gene is listed for this step.
2. 3-Phospho-D-glycerate <=> 3-Phospho-D-glyceroyl phosphate. Reaction R01512 (ADJ79_05030), as in step 3 of module M00002.
3. 3-Phospho-D-glyceroyl phosphate <=> D-Glyceraldehyde 3-phosphate. Reaction R01061 (ADJ79_05325), as in step 2 of module M00002.
4. D-Glyceraldehyde 3-phosphate <=> Glycerone phosphate. Reaction R01015 (ADJ79_09555), as in step 1 of module M00002.
5. D-Glyceraldehyde 3-phosphate + Glycerone phosphate <=> D-Fructose 1,6-bisphosphate. D-Fructose 1,6-bisphosphate <=> Glycerone phosphate + D-Glyceraldehyde 3-phosphate (R01068, EC 4.1.2.13). Catalysed by fructose-bisphosphate aldolase, class I: ADJ79_05825.
6. D-Fructose 1,6-bisphosphate => D-Fructose 6-phosphate. D-Fructose 1,6-bisphosphate + H2O <=> D-Fructose 6-phosphate + Orthophosphate (R00762, EC 3.1.3.11). Catalysed by fructose-1,6-bisphosphatase I: ADJ79_02975.
7. D-Fructose 6-phosphate + D-Glyceraldehyde 3-phosphate <=> D-Erythrose 4-phosphate + D-Xylulose 5-phosphate. Reaction R01067 (ADJ79_05320), as in step 1 of module M00007.
8. D-Erythrose 4-phosphate + Glycerone phosphate => Sedoheptulose 1,7-bisphosphate. Sedoheptulose 1,7-bisphosphate <=> Glycerone phosphate + D-Erythrose 4-phosphate (R01829, EC 4.1.2.13). Catalysed by fructose-bisphosphate aldolase, class I: ADJ79_05825.
9. From the product of step 7: D-Erythrose 4-phosphate + D-Fructose 6-phosphate <=> Sedoheptulose 7-phosphate + D-Glyceraldehyde 3-phosphate. Reaction R08575 (ADJ79_11400), as in step 2 of module M00007.
10. From the product of step 8: Sedoheptulose 1,7-bisphosphate => Sedoheptulose 7-phosphate. Reaction R01845. No gene is listed for this step.
11. Sedoheptulose 7-phosphate + D-Glyceraldehyde 3-phosphate <=> D-Ribose 5-phosphate + D-Xylulose 5-phosphate. Reaction R01641 (ADJ79_05320), as in step 3 of module M00007.
12. D-Ribose 5-phosphate <=> D-Ribulose 5-phosphate. Reaction R01056 (ADJ79_10725), as in step 5 of module M00007.
13. From the product of step 11: D-Xylulose 5-phosphate <=> D-Ribulose 5-phosphate. Reaction R01529 (ADJ79_04360), as in step 4 of module M00007.
14. D-Ribulose 5-phosphate => D-Ribulose 1,5-bisphosphate. Reaction R01523. No gene is listed for this step.

## Glycolysis (Embden-Meyerhof pathway), glucose => pyruvate (module M00001, partly present)
1. alpha-D-Glucose => alpha-D-Glucose 6-phosphate. Reaction R01786 or R02189 or R09085. No gene is listed for this step.
2. alpha-D-Glucose 6-phosphate <=> D-Fructose 6-phosphate (R13199, EC 5.3.1.9). Catalysed by glucose-6-phosphate isomerase: ADJ79_11395.
3. D-Fructose 6-phosphate => D-Fructose 1,6-bisphosphate. ATP + D-Fructose 6-phosphate <=> ADP + D-Fructose 1,6-bisphosphate (R00756, EC 2.7.1.11). Catalysed by ATP-dependent phosphofructokinase / diphosphate-dependent phosphofructokinase: ADJ79_03410.
4. D-Fructose 1,6-bisphosphate <=> Glycerone phosphate + D-Glyceraldehyde 3-phosphate. Reaction R01068 (ADJ79_05825), as in step 5 of module M00165.
5. Glycerone phosphate <=> D-Glyceraldehyde 3-phosphate. Reaction R01015 (ADJ79_09555), as in step 1 of module M00002.
6. D-Glyceraldehyde 3-phosphate <=> 3-Phospho-D-glyceroyl phosphate. Reaction R01061 (ADJ79_05325), as in step 2 of module M00002.
7. 3-Phospho-D-glyceroyl phosphate <=> 3-Phospho-D-glycerate. Reaction R01512 (ADJ79_05030), as in step 3 of module M00002.
8. 3-Phospho-D-glycerate <=> 2-Phospho-D-glycerate. Reaction R01518 (gpmA, ADJ79_06840), as in step 4 of module M00002.
9. 2-Phospho-D-glycerate <=> Phosphoenolpyruvate. Reaction R00658 (eno), as in step 5 of module M00002.
10. Phosphoenolpyruvate => Pyruvate. Reaction R00200 (ADJ79_05830), as in step 6 of module M00002.

## Propanoyl-CoA metabolism, propanoyl-CoA => succinyl-CoA (module M00741, partly present)
1. Propanoyl-CoA => (S)-Methylmalonyl-CoA. ATP + Propanoyl-CoA + HCO3- <=> ADP + Orthophosphate + (S)-Methylmalonyl-CoA (R01859, EC 6.4.1.3). Catalysed by propionyl-CoA carboxylase alpha subunit: ADJ79_00080; propionyl-CoA carboxylase beta subunit: ADJ79_00075; acetyl-CoA/propionyl-CoA/long-chain acyl-CoA carboxylase, biotin carboxylase, biotin carboxyl carrier protein: ADJ79_08610.
2. (S)-Methylmalonyl-CoA => (R)-Methylmalonyl-CoA. Reaction R02765. No gene is listed for this step.
3. (R)-Methylmalonyl-CoA <=> Succinyl-CoA (R00833, EC 5.4.99.2). Catalysed by methylmalonyl-CoA mutase: ADJ79_00060.

## Further reactions
  Acetyl-CoA => Malonyl-CoA. ATP + Acetyl-CoA + HCO3- <=> ADP + Orthophosphate + Malonyl-CoA (R00742, EC 6.4.1.2). Catalysed by acetyl-CoA carboxylase, biotin carboxylase subunit: ADJ79_12550; acetyl-CoA carboxylase carboxyl transferase subunit alpha: ADJ79_01860; acetyl-CoA carboxylase carboxyl transferase subunit beta: ADJ79_01720; acetyl-CoA carboxylase biotin carboxyl carrier protein: ADJ79_12555; acetyl-CoA/propionyl-CoA/long-chain acyl-CoA carboxylase, biotin carboxylase, biotin carboxyl carrier protein: ADJ79_08610.
  Acetoacetyl-CoA <=> Acetyl-CoA. 2 Acetyl-CoA <=> CoA + Acetoacetyl-CoA (R00238, EC 2.3.1.9). Catalysed by acetyl-CoA C-acetyltransferase: ADJ79_05455.
  Pyruvate => Phosphoenolpyruvate. ATP + Pyruvate + H2O <=> AMP + Phosphoenolpyruvate + Orthophosphate (R00199, EC 2.7.9.2). Catalysed by pyruvate, water dikinase: ADJ79_12510.
  Acetoacetyl-CoA <=> (R)-3-Hydroxybutanoyl-CoA. (R)-3-Hydroxybutanoyl-CoA + NADP+ <=> Acetoacetyl-CoA + NADPH + H+ (R01977, EC 1.1.1.36). Catalysed by acetoacetyl-CoA reductase: ADJ79_10485.
  Glycine => L-Serine. 5,10-Methylenetetrahydrofolate + Glycine + H2O <=> Tetrahydrofolate + L-Serine (R00945, EC 2.1.2.1). Catalysed by glycine hydroxymethyltransferase: glyA (ADJ79_01985).
  Glycine => Ammonia. Glycine + Tetrahydrofolate + NAD+ <=> 5,10-Methylenetetrahydrofolate + Ammonia + CO2 + NADH + H+ (R01221, EC 1.4.1.27). Catalysed by dihydrolipoyl dehydrogenase: ADJ79_01705, ADJ79_10115; glycine cleavage system H protein: ADJ79_00840.
  10-Formyltetrahydrofolate => 5,10-Methenyltetrahydrofolate. 5,10-Methenyltetrahydrofolate + H2O <=> 10-Formyltetrahydrofolate + H+ (R01655, EC 3.5.4.9). Catalysed by methylenetetrahydrofolate dehydrogenase (NADP+) / methenyltetrahydrofolate cyclohydrolase: ADJ79_03190.
  5,10-Methenyltetrahydrofolate => 5,10-Methylenetetrahydrofolate. 5,10-Methylenetetrahydrofolate + NADP+ <=> 5,10-Methenyltetrahydrofolate + NADPH (R01220, EC 1.5.1.5). Catalysed by methylenetetrahydrofolate dehydrogenase (NADP+) / methenyltetrahydrofolate cyclohydrolase: ADJ79_03190.
  5,10-Methylenetetrahydrofolate => 5-Methyltetrahydrofolate. 5-Methyltetrahydrofolate + NAD+ <=> 5,10-Methylenetetrahydrofolate + NADH + H+ (R07168, EC 1.5.1.54). Catalysed by methylenetetrahydrofolate reductase (NADH): ADJ79_12865.
  Propanoyl-CoA => Propenoyl-CoA. Electron-transferring flavoprotein + Propanoyl-CoA <=> Reduced electron-transferring flavoprotein + Propenoyl-CoA (R04432, EC 1.3.8.1). Catalysed by butyryl-CoA dehydrogenase: ADJ79_08040.
  (S)-Malate <=> Pyruvate + CO2. (S)-Malate + NADP+ <=> Pyruvate + CO2 + NADPH + H+ (R00216, EC 1.1.1.40). Catalysed by malate dehydrogenase (oxaloacetate-decarboxylating)(NADP+): ADJ79_04180, ADJ79_07045.
  Dihydrolipoylprotein => Lipoylprotein. Dihydrolipoylprotein + NAD+ <=> Lipoylprotein + NADH + H+ (R03815, EC 1.8.1.4). Catalysed by dihydrolipoyl dehydrogenase: ADJ79_01705, ADJ79_10115.
  D-Ribose 5-phosphate <=> 5-Phospho-alpha-D-ribose 1-diphosphate. ATP + D-Ribose 5-phosphate <=> AMP + 5-Phospho-alpha-D-ribose 1-diphosphate (R01049, EC 2.7.6.1). Catalysed by ribose-phosphate pyrophosphokinase: ADJ79_07615.
  2-Oxoglutarate <=> L-Glutamate. L-Glutamate + NADP+ + H2O <=> 2-Oxoglutarate + Ammonia + NADPH + H+ (R00248, EC 1.4.1.3). Catalysed by glutamate dehydrogenase (NAD(P)+): ADJ79_05445.
  (Z)-But-2-ene-1,2,3-tricarboxylate <=> (2S,3R)-3-Hydroxybutane-1,2,3-tricarboxylate. (2S,3R)-3-Hydroxybutane-1,2,3-tricarboxylate <=> (Z)-But-2-ene-1,2,3-tricarboxylate + H2O (R04425, EC 4.2.1.99). Catalysed by aconitate hydratase 2 / 2-methylisocitrate dehydratase: ADJ79_02150.
  Pyruvate => Acetyl-CoA. Pyruvate + CoA + NAD+ <=> Acetyl-CoA + CO2 + NADH + H+ (R00209, EC 1.2.1.104). Catalysed by pyruvate dehydrogenase E1 component: aceE (ADJ79_01685); dihydrolipoyl dehydrogenase: ADJ79_01705, ADJ79_10115.
  Butanoyl-CoA => Crotonoyl-CoA. Butanoyl-CoA + FAD <=> FADH2 + Crotonoyl-CoA (R01175, EC 1.3.8.1). Catalysed by butyryl-CoA dehydrogenase: ADJ79_08040.
  (S)-3-Hydroxybutanoyl-CoA <=> Acetoacetyl-CoA. (S)-3-Hydroxybutanoyl-CoA + NADP+ <=> Acetoacetyl-CoA + NADPH + H+ (R01976, EC 1.1.1.157). Catalysed by 3-hydroxybutyryl-CoA dehydrogenase: ADJ79_04570.
  2-Oxoglutarate => Succinyl-CoA. 2-Oxoglutarate + CoA + NAD+ <=> Succinyl-CoA + CO2 + NADH + H+ (R08549, EC 1.2.1.105). Catalysed by 2-oxoglutarate dehydrogenase E1 component: sucA; dihydrolipoyl dehydrogenase: ADJ79_01705, ADJ79_10115; 2-oxoglutarate dehydrogenase E2 component (dihydrolipoamide succinyltransferase): ADJ79_10125.
  alpha-D-Glucose 6-phosphate <=> beta-D-Fructose 6-phosphate (R02740, EC 5.3.1.9). Catalysed by glucose-6-phosphate isomerase: ADJ79_11395.
  L-Serine => Ammonia + Pyruvate. L-Serine <=> Pyruvate + Ammonia (R00220, EC 4.3.1.19). Catalysed by threonine dehydratase: ADJ79_08880.
  Formaldehyde => Formate. S-Formylglutathione + H2O <=> Formate + Glutathione (R00527, EC 3.1.2.12). Catalysed by S-formylglutathione hydrolase: ADJ79_06470.
  Formaldehyde => Formate. S-(Hydroxymethyl)glutathione + NAD+ <=> S-Formylglutathione + NADH + H+ (R06983, EC 1.1.1.284). Catalysed by S-(hydroxymethyl)glutathione dehydrogenase / alcohol dehydrogenase: ADJ79_06465.

## Modules complete in this genome
  Serine biosynthesis, glycerate-3P => serine (M00020)
  Cysteine biosynthesis, serine => cysteine (M00021)
  Citrate cycle, first carbon oxidation, oxaloacetate => 2-oxoglutarate (M00010)
  Citrate cycle, second carbon oxidation, 2-oxoglutarate => oxaloacetate (M00011)
  Glycolysis, core module involving three-carbon compounds (M00002)
  PRPP biosynthesis, ribose-5P => PRPP (M00005)
  Pentose phosphate pathway, non-oxidative phase, fructose-6P => ribose-5P (M00007)
  Citrate cycle (TCA cycle, Krebs cycle) (M00009)
